Exchange and demand reactions in an organism or community that the file does not name (part 2 of 3)
Subsystem of EColiCore2 (ECC2) (klamt-lab/CommModelPy), a genome-scale metabolic model of an organism or community that the file does not name. It holds 1999 reactions.

Boundary reactions, exchg, enters the system: EXCHG_ecoli1_pmtcoa_c_to_pmtcoa_PSEUDOMET_REV; EXCHG_ecoli1_pmtcoa_c_to_pmtcoa_PSEUDOMET_FWD; EXCHG_ecoli1_2ddg6p_c_to_2ddg6p_PSEUDOMET_REV; EXCHG_ecoli1_2ddg6p_c_to_2ddg6p_PSEUDOMET_FWD; EXCHG_ecoli1_dnad_c_to_dnad_PSEUDOMET_REV; EXCHG_ecoli1_dnad_c_to_dnad_PSEUDOMET_FWD; EXCHG_ecoli1_r1p_c_to_r1p_PSEUDOMET_REV; EXCHG_ecoli1_r1p_c_to_r1p_PSEUDOMET_FWD; EXCHG_ecoli1_dctp_c_to_dctp_PSEUDOMET_REV; EXCHG_ecoli1_dctp_c_to_dctp_PSEUDOMET_FWD; EXCHG_ecoli1_dhnpt_c_to_dhnpt_PSEUDOMET_REV; EXCHG_ecoli1_dhnpt_c_to_dhnpt_PSEUDOMET_FWD; EXCHG_ecoli1_citr__L_c_to_citr__L_PSEUDOMET_REV; EXCHG_ecoli1_citr__L_c_to_citr__L_PSEUDOMET_FWD; EXCHG_ecoli1_oaa_c_to_oaa_PSEUDOMET_REV; EXCHG_ecoli1_oaa_c_to_oaa_PSEUDOMET_FWD; EXCHG_ecoli1_glutrna_c_to_glutrna_PSEUDOMET_REV; EXCHG_ecoli1_glutrna_c_to_glutrna_PSEUDOMET_FWD; EXCHG_ecoli1_4abz_c_to_4abz_PSEUDOMET_REV; EXCHG_ecoli1_4abz_c_to_4abz_PSEUDOMET_FWD; EXCHG_ecoli1_aspsa_c_to_aspsa_PSEUDOMET_REV; EXCHG_ecoli1_aspsa_c_to_aspsa_PSEUDOMET_FWD; EXCHG_ecoli1_nad_c_to_nad_PSEUDOMET_REV; EXCHG_ecoli1_nad_c_to_nad_PSEUDOMET_FWD; EXCHG_ecoli1_dhptd_c_to_dhptd_PSEUDOMET_REV; EXCHG_ecoli1_dhptd_c_to_dhptd_PSEUDOMET_FWD; EXCHG_ecoli1_dpcoa_c_to_dpcoa_PSEUDOMET_REV; EXCHG_ecoli1_dpcoa_c_to_dpcoa_PSEUDOMET_FWD; EXCHG_ecoli1_1hdecg3p_c_to_1hdecg3p_PSEUDOMET_REV; EXCHG_ecoli1_1hdecg3p_c_to_1hdecg3p_PSEUDOMET_FWD; EXCHG_ecoli1_succoa_c_to_succoa_PSEUDOMET_REV; EXCHG_ecoli1_succoa_c_to_succoa_PSEUDOMET_FWD; EXCHG_ecoli1_3odcoa_c_to_3odcoa_PSEUDOMET_REV; EXCHG_ecoli1_3odcoa_c_to_3odcoa_PSEUDOMET_FWD; EXCHG_ecoli1_10fthf_c_to_10fthf_PSEUDOMET_REV; EXCHG_ecoli1_10fthf_c_to_10fthf_PSEUDOMET_FWD; EXCHG_ecoli1_kdolipid4_c_to_kdolipid4_PSEUDOMET_REV; EXCHG_ecoli1_kdolipid4_c_to_kdolipid4_PSEUDOMET_FWD; EXCHG_ecoli1_hco3_c_to_hco3_PSEUDOMET_REV; EXCHG_ecoli1_hco3_c_to_hco3_PSEUDOMET_FWD; EXCHG_ecoli1_pe160_p_to_pe160_PSEUDOMET_REV; EXCHG_ecoli1_pe160_p_to_pe160_PSEUDOMET_FWD; EXCHG_ecoli1_acglu_c_to_acglu_PSEUDOMET_REV; EXCHG_ecoli1_acglu_c_to_acglu_PSEUDOMET_FWD; EXCHG_ecoli1_fum_c_to_fum_PSEUDOMET_REV; EXCHG_ecoli1_fum_c_to_fum_PSEUDOMET_FWD; EXCHG_ecoli1_gmeACP_c_to_gmeACP_PSEUDOMET_REV; EXCHG_ecoli1_gmeACP_c_to_gmeACP_PSEUDOMET_FWD; EXCHG_ecoli1_lipidAds_c_to_lipidAds_PSEUDOMET_REV; EXCHG_ecoli1_lipidAds_c_to_lipidAds_PSEUDOMET_FWD; EXCHG_ecoli1_flxso_c_to_flxso_PSEUDOMET_REV; EXCHG_ecoli1_flxso_c_to_flxso_PSEUDOMET_FWD; EXCHG_ecoli1_val__L_c_to_val__L_PSEUDOMET_REV; EXCHG_ecoli1_val__L_c_to_val__L_PSEUDOMET_FWD; EXCHG_ecoli1_acg5p_c_to_acg5p_PSEUDOMET_REV; EXCHG_ecoli1_acg5p_c_to_acg5p_PSEUDOMET_FWD; EXCHG_ecoli1_pphn_c_to_pphn_PSEUDOMET_REV; EXCHG_ecoli1_pphn_c_to_pphn_PSEUDOMET_FWD; EXCHG_ecoli1_pa161_c_to_pa161_PSEUDOMET_REV; EXCHG_ecoli1_pa161_c_to_pa161_PSEUDOMET_FWD; EXCHG_ecoli1_3mop_c_to_3mop_PSEUDOMET_REV; EXCHG_ecoli1_3mop_c_to_3mop_PSEUDOMET_FWD; EXCHG_ecoli1_cdpdhdecg_c_to_cdpdhdecg_PSEUDOMET_REV; EXCHG_ecoli1_cdpdhdecg_c_to_cdpdhdecg_PSEUDOMET_FWD; EXCHG_ecoli1_paps_c_to_paps_PSEUDOMET_REV; EXCHG_ecoli1_paps_c_to_paps_PSEUDOMET_FWD; EXCHG_ecoli1_3oocoa_c_to_3oocoa_PSEUDOMET_REV; EXCHG_ecoli1_3oocoa_c_to_3oocoa_PSEUDOMET_FWD; EXCHG_ecoli1_4pasp_c_to_4pasp_PSEUDOMET_REV; EXCHG_ecoli1_4pasp_c_to_4pasp_PSEUDOMET_FWD; EXCHG_ecoli1_histd_c_to_histd_PSEUDOMET_REV; EXCHG_ecoli1_histd_c_to_histd_PSEUDOMET_FWD; EXCHG_ecoli1_ipdp_c_to_ipdp_PSEUDOMET_REV; EXCHG_ecoli1_ipdp_c_to_ipdp_PSEUDOMET_FWD; EXCHG_ecoli1_prlp_c_to_prlp_PSEUDOMET_REV; EXCHG_ecoli1_prlp_c_to_prlp_PSEUDOMET_FWD; EXCHG_ecoli1_met__L_c_to_met__L_PSEUDOMET_REV; EXCHG_ecoli1_met__L_c_to_met__L_PSEUDOMET_FWD; EXCHG_ecoli1_3oddcoa_c_to_3oddcoa_PSEUDOMET_REV; EXCHG_ecoli1_3oddcoa_c_to_3oddcoa_PSEUDOMET_FWD; EXCHG_ecoli1_acorn_c_to_acorn_PSEUDOMET_REV; EXCHG_ecoli1_acorn_c_to_acorn_PSEUDOMET_FWD; EXCHG_ecoli1_atp_c_to_atp_PSEUDOMET_REV; EXCHG_ecoli1_atp_c_to_atp_PSEUDOMET_FWD; EXCHG_ecoli1_u3hga_c_to_u3hga_PSEUDOMET_REV; EXCHG_ecoli1_u3hga_c_to_u3hga_PSEUDOMET_FWD; EXCHG_ecoli1_pimACP_c_to_pimACP_PSEUDOMET_REV; EXCHG_ecoli1_pimACP_c_to_pimACP_PSEUDOMET_FWD; EXCHG_ecoli1_ugmd_c_to_ugmd_PSEUDOMET_REV; EXCHG_ecoli1_ugmd_c_to_ugmd_PSEUDOMET_FWD; EXCHG_ecoli1_u23ga_c_to_u23ga_PSEUDOMET_REV; EXCHG_ecoli1_u23ga_c_to_u23ga_PSEUDOMET_FWD; EXCHG_ecoli1_cpppg3_c_to_cpppg3_PSEUDOMET_REV; EXCHG_ecoli1_cpppg3_c_to_cpppg3_PSEUDOMET_FWD; EXCHG_ecoli1_5apru_c_to_5apru_PSEUDOMET_REV; EXCHG_ecoli1_5apru_c_to_5apru_PSEUDOMET_FWD; EXCHG_ecoli1_gln__L_c_to_gln__L_PSEUDOMET_REV; EXCHG_ecoli1_gln__L_c_to_gln__L_PSEUDOMET_FWD; EXCHG_ecoli1_2dhp_c_to_2dhp_PSEUDOMET_REV; EXCHG_ecoli1_2dhp_c_to_2dhp_PSEUDOMET_FWD; EXCHG_ecoli1_2fe1s_c_to_2fe1s_PSEUDOMET_REV; EXCHG_ecoli1_2fe1s_c_to_2fe1s_PSEUDOMET_FWD; EXCHG_ecoli1_3otdcoa_c_to_3otdcoa_PSEUDOMET_REV; EXCHG_ecoli1_3otdcoa_c_to_3otdcoa_PSEUDOMET_FWD; EXCHG_ecoli1_26dap__LL_c_to_26dap__LL_PSEUDOMET_REV; EXCHG_ecoli1_26dap__LL_c_to_26dap__LL_PSEUDOMET_FWD; EXCHG_ecoli1_dtmp_c_to_dtmp_PSEUDOMET_REV; EXCHG_ecoli1_dtmp_c_to_dtmp_PSEUDOMET_FWD; EXCHG_ecoli1_dgtp_c_to_dgtp_PSEUDOMET_REV; EXCHG_ecoli1_dgtp_c_to_dgtp_PSEUDOMET_FWD; EXCHG_ecoli1_ump_c_to_ump_PSEUDOMET_REV; EXCHG_ecoli1_ump_c_to_ump_PSEUDOMET_FWD; EXCHG_ecoli1_thf_c_to_thf_PSEUDOMET_REV; EXCHG_ecoli1_thf_c_to_thf_PSEUDOMET_FWD; EXCHG_ecoli1_adn_c_to_adn_PSEUDOMET_REV; EXCHG_ecoli1_adn_c_to_adn_PSEUDOMET_FWD; EXCHG_ecoli1_epmeACP_c_to_epmeACP_PSEUDOMET_REV; EXCHG_ecoli1_epmeACP_c_to_epmeACP_PSEUDOMET_FWD; EXCHG_ecoli1_hdcea_c_to_hdcea_PSEUDOMET_REV; EXCHG_ecoli1_hdcea_c_to_hdcea_PSEUDOMET_FWD; EXCHG_ecoli1_2dda7p_c_to_2dda7p_PSEUDOMET_REV; EXCHG_ecoli1_2dda7p_c_to_2dda7p_PSEUDOMET_FWD; EXCHG_ecoli1_ura_c_to_ura_PSEUDOMET_REV; EXCHG_ecoli1_ura_c_to_ura_PSEUDOMET_FWD; EXCHG_ecoli1_his__L_c_to_his__L_PSEUDOMET_REV; EXCHG_ecoli1_his__L_c_to_his__L_PSEUDOMET_FWD; EXCHG_ecoli1_cmp_c_to_cmp_PSEUDOMET_REV; EXCHG_ecoli1_cmp_c_to_cmp_PSEUDOMET_FWD; EXCHG_ecoli1_ppp9_c_to_ppp9_PSEUDOMET_REV; EXCHG_ecoli1_ppp9_c_to_ppp9_PSEUDOMET_FWD; EXCHG_ecoli1_mpt_c_to_mpt_PSEUDOMET_REV; EXCHG_ecoli1_mpt_c_to_mpt_PSEUDOMET_FWD; EXCHG_ecoli1_5aprbu_c_to_5aprbu_PSEUDOMET_REV; EXCHG_ecoli1_5aprbu_c_to_5aprbu_PSEUDOMET_FWD; EXCHG_ecoli1_uaccg_c_to_uaccg_PSEUDOMET_REV; EXCHG_ecoli1_uaccg_c_to_uaccg_PSEUDOMET_FWD; EXCHG_ecoli1_2ahbut_c_to_2ahbut_PSEUDOMET_REV; EXCHG_ecoli1_2ahbut_c_to_2ahbut_PSEUDOMET_FWD; EXCHG_ecoli1_murein5px4p_p_to_murein5px4p_PSEUDOMET_REV; EXCHG_ecoli1_murein5px4p_p_to_murein5px4p_PSEUDOMET_FWD; EXCHG_ecoli1_fad_c_to_fad_PSEUDOMET_REV; EXCHG_ecoli1_fad_c_to_fad_PSEUDOMET_FWD; EXCHG_ecoli1_2oph_c_to_2oph_PSEUDOMET_REV; EXCHG_ecoli1_2oph_c_to_2oph_PSEUDOMET_FWD; EXCHG_ecoli1_alaala_c_to_alaala_PSEUDOMET_REV; EXCHG_ecoli1_alaala_c_to_alaala_PSEUDOMET_FWD; EXCHG_ecoli1_pydx5p_c_to_pydx5p_PSEUDOMET_REV; EXCHG_ecoli1_pydx5p_c_to_pydx5p_PSEUDOMET_FWD; EXCHG_ecoli1_opmeACP_c_to_opmeACP_PSEUDOMET_REV; EXCHG_ecoli1_opmeACP_c_to_opmeACP_PSEUDOMET_FWD.
Boundary reactions, exchg, enters the system: EXCHG_ecoli1_ugmda_c_to_ugmda_PSEUDOMET_REV; EXCHG_ecoli1_ugmda_c_to_ugmda_PSEUDOMET_FWD; EXCHG_ecoli1_glu__D_c_to_glu__D_PSEUDOMET_REV; EXCHG_ecoli1_glu__D_c_to_glu__D_PSEUDOMET_FWD; EXCHG_ecoli1_hdca_c_to_hdca_PSEUDOMET_REV; EXCHG_ecoli1_hdca_c_to_hdca_PSEUDOMET_FWD; EXCHG_ecoli1_pro__L_p_to_pro__L_PSEUDOMET_REV; EXCHG_ecoli1_pro__L_p_to_pro__L_PSEUDOMET_FWD; EXCHG_ecoli1_glyc__R_c_to_glyc__R_PSEUDOMET_REV; EXCHG_ecoli1_glyc__R_c_to_glyc__R_PSEUDOMET_FWD; EXCHG_ecoli1_icit_c_to_icit_PSEUDOMET_REV; EXCHG_ecoli1_icit_c_to_icit_PSEUDOMET_FWD; EXCHG_ecoli1_2fe2s_c_to_2fe2s_PSEUDOMET_REV; EXCHG_ecoli1_2fe2s_c_to_2fe2s_PSEUDOMET_FWD; EXCHG_ecoli1_malcoame_c_to_malcoame_PSEUDOMET_REV; EXCHG_ecoli1_malcoame_c_to_malcoame_PSEUDOMET_FWD; EXCHG_ecoli1_4fe4s_c_to_4fe4s_PSEUDOMET_REV; EXCHG_ecoli1_4fe4s_c_to_4fe4s_PSEUDOMET_FWD; EXCHG_ecoli1_cys__L_c_to_cys__L_PSEUDOMET_REV; EXCHG_ecoli1_cys__L_c_to_cys__L_PSEUDOMET_FWD; EXCHG_ecoli1_iscu__2fe2s_c_to_iscu__2fe2s_PSEUDOMET_REV; EXCHG_ecoli1_iscu__2fe2s_c_to_iscu__2fe2s_PSEUDOMET_FWD; EXCHG_ecoli1_db4p_c_to_db4p_PSEUDOMET_REV; EXCHG_ecoli1_db4p_c_to_db4p_PSEUDOMET_FWD; EXCHG_ecoli1_gtp_c_to_gtp_PSEUDOMET_REV; EXCHG_ecoli1_gtp_c_to_gtp_PSEUDOMET_FWD; EXCHG_ecoli1_nadp_c_to_nadp_PSEUDOMET_REV; EXCHG_ecoli1_nadp_c_to_nadp_PSEUDOMET_FWD; EXCHG_ecoli1_hom__L_c_to_hom__L_PSEUDOMET_REV; EXCHG_ecoli1_hom__L_c_to_hom__L_PSEUDOMET_FWD; EXCHG_ecoli1_moadcosh_c_to_moadcosh_PSEUDOMET_REV; EXCHG_ecoli1_moadcosh_c_to_moadcosh_PSEUDOMET_FWD; EXCHG_ecoli1_rhcys_c_to_rhcys_PSEUDOMET_REV; EXCHG_ecoli1_rhcys_c_to_rhcys_PSEUDOMET_FWD; EXCHG_ecoli1_3omrsACP_c_to_3omrsACP_PSEUDOMET_REV; EXCHG_ecoli1_3omrsACP_c_to_3omrsACP_PSEUDOMET_FWD; EXCHG_ecoli1_argsuc_c_to_argsuc_PSEUDOMET_REV; EXCHG_ecoli1_argsuc_c_to_argsuc_PSEUDOMET_FWD; EXCHG_ecoli1_bmocogdp_c_to_bmocogdp_PSEUDOMET_REV; EXCHG_ecoli1_bmocogdp_c_to_bmocogdp_PSEUDOMET_FWD; EXCHG_ecoli1_dhpmp_c_to_dhpmp_PSEUDOMET_REV; EXCHG_ecoli1_dhpmp_c_to_dhpmp_PSEUDOMET_FWD; EXCHG_ecoli1_btcoa_c_to_btcoa_PSEUDOMET_REV; EXCHG_ecoli1_btcoa_c_to_btcoa_PSEUDOMET_FWD; EXCHG_ecoli1_glxBIO_c_to_glxBIO_PSEUDOMET_REV; EXCHG_ecoli1_glxBIO_c_to_glxBIO_PSEUDOMET_FWD; EXCHG_ecoli1_egmeACP_c_to_egmeACP_PSEUDOMET_REV; EXCHG_ecoli1_egmeACP_c_to_egmeACP_PSEUDOMET_FWD; EXCHG_ecoli1_6pgc_c_to_6pgc_PSEUDOMET_REV; EXCHG_ecoli1_6pgc_c_to_6pgc_PSEUDOMET_FWD; EXCHG_ecoli1_aicar_c_to_aicar_PSEUDOMET_REV; EXCHG_ecoli1_aicar_c_to_aicar_PSEUDOMET_FWD; EXCHG_ecoli1_glu5p_c_to_glu5p_PSEUDOMET_REV; EXCHG_ecoli1_glu5p_c_to_glu5p_PSEUDOMET_FWD; EXCHG_ecoli1_pnto__R_c_to_pnto__R_PSEUDOMET_REV; EXCHG_ecoli1_pnto__R_c_to_pnto__R_PSEUDOMET_FWD; EXCHG_ecoli1_phe__L_c_to_phe__L_PSEUDOMET_REV; EXCHG_ecoli1_phe__L_c_to_phe__L_PSEUDOMET_FWD; EXCHG_ecoli1_s7p_c_to_s7p_PSEUDOMET_REV; EXCHG_ecoli1_s7p_c_to_s7p_PSEUDOMET_FWD; EXCHG_ecoli1_hx2coa_c_to_hx2coa_PSEUDOMET_REV; EXCHG_ecoli1_hx2coa_c_to_hx2coa_PSEUDOMET_FWD; EXCHG_ecoli1_2mahmp_c_to_2mahmp_PSEUDOMET_REV; EXCHG_ecoli1_2mahmp_c_to_2mahmp_PSEUDOMET_FWD; EXCHG_ecoli1_4c2me_c_to_4c2me_PSEUDOMET_REV; EXCHG_ecoli1_4c2me_c_to_4c2me_PSEUDOMET_FWD; EXCHG_ecoli1_ala__L_c_to_ala__L_PSEUDOMET_REV; EXCHG_ecoli1_ala__L_c_to_ala__L_PSEUDOMET_FWD; EXCHG_ecoli1_bmoco1gdp_c_to_bmoco1gdp_PSEUDOMET_REV; EXCHG_ecoli1_bmoco1gdp_c_to_bmoco1gdp_PSEUDOMET_FWD; EXCHG_ecoli1_glyc3p_c_to_glyc3p_PSEUDOMET_REV; EXCHG_ecoli1_glyc3p_c_to_glyc3p_PSEUDOMET_FWD; EXCHG_ecoli1_3hhdcoa_c_to_3hhdcoa_PSEUDOMET_REV; EXCHG_ecoli1_3hhdcoa_c_to_3hhdcoa_PSEUDOMET_FWD; EXCHG_ecoli1_amet_c_to_amet_PSEUDOMET_REV; EXCHG_ecoli1_amet_c_to_amet_PSEUDOMET_FWD; EXCHG_ecoli1_trp__L_c_to_trp__L_PSEUDOMET_REV; EXCHG_ecoli1_trp__L_c_to_trp__L_PSEUDOMET_FWD; EXCHG_ecoli1_ppi_c_to_ppi_PSEUDOMET_REV; EXCHG_ecoli1_ppi_c_to_ppi_PSEUDOMET_FWD; EXCHG_ecoli1_moadamp_c_to_moadamp_PSEUDOMET_REV; EXCHG_ecoli1_moadamp_c_to_moadamp_PSEUDOMET_FWD; EXCHG_ecoli1_acg5sa_c_to_acg5sa_PSEUDOMET_REV; EXCHG_ecoli1_acg5sa_c_to_acg5sa_PSEUDOMET_FWD; EXCHG_ecoli1_hdd2coa_c_to_hdd2coa_PSEUDOMET_REV; EXCHG_ecoli1_hdd2coa_c_to_hdd2coa_PSEUDOMET_FWD; EXCHG_ecoli1_3ig3p_c_to_3ig3p_PSEUDOMET_REV; EXCHG_ecoli1_3ig3p_c_to_3ig3p_PSEUDOMET_FWD; EXCHG_ecoli1_2dmmq8_c_to_2dmmq8_PSEUDOMET_REV; EXCHG_ecoli1_2dmmq8_c_to_2dmmq8_PSEUDOMET_FWD; EXCHG_ecoli1_ddcacoa_c_to_ddcacoa_PSEUDOMET_REV; EXCHG_ecoli1_ddcacoa_c_to_ddcacoa_PSEUDOMET_FWD; EXCHG_ecoli1_3hddcoa_c_to_3hddcoa_PSEUDOMET_REV; EXCHG_ecoli1_3hddcoa_c_to_3hddcoa_PSEUDOMET_FWD; EXCHG_ecoli1_accoa_c_to_accoa_PSEUDOMET_REV; EXCHG_ecoli1_accoa_c_to_accoa_PSEUDOMET_FWD; EXCHG_ecoli1_dmpp_c_to_dmpp_PSEUDOMET_REV; EXCHG_ecoli1_dmpp_c_to_dmpp_PSEUDOMET_FWD; EXCHG_ecoli1_pap_c_to_pap_PSEUDOMET_REV; EXCHG_ecoli1_pap_c_to_pap_PSEUDOMET_FWD; EXCHG_ecoli1_pmeACP_c_to_pmeACP_PSEUDOMET_REV; EXCHG_ecoli1_pmeACP_c_to_pmeACP_PSEUDOMET_FWD; EXCHG_ecoli1_dhpt_c_to_dhpt_PSEUDOMET_REV; EXCHG_ecoli1_dhpt_c_to_dhpt_PSEUDOMET_FWD; EXCHG_ecoli1_gly_c_to_gly_PSEUDOMET_REV; EXCHG_ecoli1_gly_c_to_gly_PSEUDOMET_FWD; EXCHG_ecoli1_methf_c_to_methf_PSEUDOMET_REV; EXCHG_ecoli1_methf_c_to_methf_PSEUDOMET_FWD; EXCHG_ecoli1_dad__2_c_to_dad__2_PSEUDOMET_REV; EXCHG_ecoli1_dad__2_c_to_dad__2_PSEUDOMET_FWD; EXCHG_ecoli1_2cpr5p_c_to_2cpr5p_PSEUDOMET_REV; EXCHG_ecoli1_2cpr5p_c_to_2cpr5p_PSEUDOMET_FWD; EXCHG_ecoli1_udp_c_to_udp_PSEUDOMET_REV; EXCHG_ecoli1_udp_c_to_udp_PSEUDOMET_FWD; EXCHG_ecoli1_3c2hmp_c_to_3c2hmp_PSEUDOMET_REV; EXCHG_ecoli1_3c2hmp_c_to_3c2hmp_PSEUDOMET_FWD; EXCHG_ecoli1_q8_c_to_q8_PSEUDOMET_REV; EXCHG_ecoli1_q8_c_to_q8_PSEUDOMET_FWD; EXCHG_ecoli1_4per_c_to_4per_PSEUDOMET_REV; EXCHG_ecoli1_4per_c_to_4per_PSEUDOMET_FWD; EXCHG_ecoli1_hgmeACP_c_to_hgmeACP_PSEUDOMET_REV; EXCHG_ecoli1_hgmeACP_c_to_hgmeACP_PSEUDOMET_FWD; EXCHG_ecoli1_mlthf_c_to_mlthf_PSEUDOMET_REV; EXCHG_ecoli1_mlthf_c_to_mlthf_PSEUDOMET_FWD; EXCHG_ecoli1_aps_c_to_aps_PSEUDOMET_REV; EXCHG_ecoli1_aps_c_to_aps_PSEUDOMET_FWD; EXCHG_ecoli1_hdcoa_c_to_hdcoa_PSEUDOMET_REV; EXCHG_ecoli1_hdcoa_c_to_hdcoa_PSEUDOMET_FWD; EXCHG_ecoli1_lipidX_c_to_lipidX_PSEUDOMET_REV; EXCHG_ecoli1_lipidX_c_to_lipidX_PSEUDOMET_FWD; EXCHG_ecoli1_uamag_c_to_uamag_PSEUDOMET_REV; EXCHG_ecoli1_uamag_c_to_uamag_PSEUDOMET_FWD; EXCHG_ecoli1_dxyl5p_c_to_dxyl5p_PSEUDOMET_REV; EXCHG_ecoli1_dxyl5p_c_to_dxyl5p_PSEUDOMET_FWD; EXCHG_ecoli1_hcys__L_c_to_hcys__L_PSEUDOMET_REV; EXCHG_ecoli1_hcys__L_c_to_hcys__L_PSEUDOMET_FWD; EXCHG_ecoli1_u3aga_c_to_u3aga_PSEUDOMET_REV; EXCHG_ecoli1_u3aga_c_to_u3aga_PSEUDOMET_FWD; EXCHG_ecoli1_quln_c_to_quln_PSEUDOMET_REV; EXCHG_ecoli1_quln_c_to_quln_PSEUDOMET_FWD; EXCHG_ecoli1_cbasp_c_to_cbasp_PSEUDOMET_REV; EXCHG_ecoli1_cbasp_c_to_cbasp_PSEUDOMET_FWD; EXCHG_ecoli1_acser_c_to_acser_PSEUDOMET_REV; EXCHG_ecoli1_acser_c_to_acser_PSEUDOMET_FWD; EXCHG_ecoli1_tyr__L_c_to_tyr__L_PSEUDOMET_REV; EXCHG_ecoli1_tyr__L_c_to_tyr__L_PSEUDOMET_FWD; EXCHG_ecoli1_orot_c_to_orot_PSEUDOMET_REV; EXCHG_ecoli1_orot_c_to_orot_PSEUDOMET_FWD; EXCHG_ecoli1_mqn8_c_to_mqn8_PSEUDOMET_REV; EXCHG_ecoli1_mqn8_c_to_mqn8_PSEUDOMET_FWD.
Boundary reactions, exchg, enters the system: EXCHG_ecoli1_gam6p_c_to_gam6p_PSEUDOMET_REV; EXCHG_ecoli1_gam6p_c_to_gam6p_PSEUDOMET_FWD; EXCHG_ecoli1_pa160_c_to_pa160_PSEUDOMET_REV; EXCHG_ecoli1_pa160_c_to_pa160_PSEUDOMET_FWD; EXCHG_ecoli1_3ophb_c_to_3ophb_PSEUDOMET_REV; EXCHG_ecoli1_3ophb_c_to_3ophb_PSEUDOMET_FWD; EXCHG_ecoli1_dtbt_c_to_dtbt_PSEUDOMET_REV; EXCHG_ecoli1_dtbt_c_to_dtbt_PSEUDOMET_FWD; EXCHG_ecoli1_hdcap_c_to_hdcap_PSEUDOMET_REV; EXCHG_ecoli1_hdcap_c_to_hdcap_PSEUDOMET_FWD; EXCHG_ecoli1_dhor__S_c_to_dhor__S_PSEUDOMET_REV; EXCHG_ecoli1_dhor__S_c_to_dhor__S_PSEUDOMET_FWD; EXCHG_ecoli1_3hhcoa_c_to_3hhcoa_PSEUDOMET_REV; EXCHG_ecoli1_3hhcoa_c_to_3hhcoa_PSEUDOMET_FWD; EXCHG_ecoli1_r5p_c_to_r5p_PSEUDOMET_REV; EXCHG_ecoli1_r5p_c_to_r5p_PSEUDOMET_FWD; EXCHG_ecoli1_aacoa_c_to_aacoa_PSEUDOMET_REV; EXCHG_ecoli1_aacoa_c_to_aacoa_PSEUDOMET_FWD; EXCHG_ecoli1_3ohcoa_c_to_3ohcoa_PSEUDOMET_REV; EXCHG_ecoli1_3ohcoa_c_to_3ohcoa_PSEUDOMET_FWD; EXCHG_ecoli1_8aonn_c_to_8aonn_PSEUDOMET_REV; EXCHG_ecoli1_8aonn_c_to_8aonn_PSEUDOMET_FWD; EXCHG_ecoli1_ddca_c_to_ddca_PSEUDOMET_REV; EXCHG_ecoli1_ddca_c_to_ddca_PSEUDOMET_FWD; EXCHG_ecoli1_ahdt_c_to_ahdt_PSEUDOMET_REV; EXCHG_ecoli1_ahdt_c_to_ahdt_PSEUDOMET_FWD; EXCHG_ecoli1_ogmeACP_c_to_ogmeACP_PSEUDOMET_REV; EXCHG_ecoli1_ogmeACP_c_to_ogmeACP_PSEUDOMET_FWD; EXCHG_ecoli1_5mthf_c_to_5mthf_PSEUDOMET_REV; EXCHG_ecoli1_5mthf_c_to_5mthf_PSEUDOMET_FWD; EXCHG_ecoli1_acon__C_c_to_acon__C_PSEUDOMET_REV; EXCHG_ecoli1_acon__C_c_to_acon__C_PSEUDOMET_FWD; EXCHG_ecoli1_pran_c_to_pran_PSEUDOMET_REV; EXCHG_ecoli1_pran_c_to_pran_PSEUDOMET_FWD; EXCHG_ecoli1_ps161_c_to_ps161_PSEUDOMET_REV; EXCHG_ecoli1_ps161_c_to_ps161_PSEUDOMET_FWD; EXCHG_ecoli1_flxr_c_to_flxr_PSEUDOMET_REV; EXCHG_ecoli1_flxr_c_to_flxr_PSEUDOMET_FWD; EXCHG_ecoli1_iscssh_c_to_iscssh_PSEUDOMET_REV; EXCHG_ecoli1_iscssh_c_to_iscssh_PSEUDOMET_FWD; EXCHG_ecoli1_mal__L_c_to_mal__L_PSEUDOMET_REV; EXCHG_ecoli1_mal__L_c_to_mal__L_PSEUDOMET_FWD; EXCHG_ecoli1_ile__L_c_to_ile__L_PSEUDOMET_REV; EXCHG_ecoli1_ile__L_c_to_ile__L_PSEUDOMET_FWD; EXCHG_ecoli1_arg__L_c_to_arg__L_PSEUDOMET_REV; EXCHG_ecoli1_arg__L_c_to_arg__L_PSEUDOMET_FWD; EXCHG_ecoli1_mthgxl_c_to_mthgxl_PSEUDOMET_REV; EXCHG_ecoli1_mthgxl_c_to_mthgxl_PSEUDOMET_FWD; EXCHG_ecoli1_b2coa_c_to_b2coa_PSEUDOMET_REV; EXCHG_ecoli1_b2coa_c_to_b2coa_PSEUDOMET_FWD; EXCHG_ecoli1_3pg_c_to_3pg_PSEUDOMET_REV; EXCHG_ecoli1_3pg_c_to_3pg_PSEUDOMET_FWD; EXCHG_ecoli1_indole_c_to_indole_PSEUDOMET_REV; EXCHG_ecoli1_indole_c_to_indole_PSEUDOMET_FWD; EXCHG_ecoli1_3c3hmp_c_to_3c3hmp_PSEUDOMET_REV; EXCHG_ecoli1_3c3hmp_c_to_3c3hmp_PSEUDOMET_FWD; EXCHG_ecoli1_ala__B_c_to_ala__B_PSEUDOMET_REV; EXCHG_ecoli1_ala__B_c_to_ala__B_PSEUDOMET_FWD; EXCHG_ecoli1_dhf_c_to_dhf_PSEUDOMET_REV; EXCHG_ecoli1_dhf_c_to_dhf_PSEUDOMET_FWD; EXCHG_ecoli1_glu__L_c_to_glu__L_PSEUDOMET_REV; EXCHG_ecoli1_glu__L_c_to_glu__L_PSEUDOMET_FWD; EXCHG_ecoli1_malcoa_c_to_malcoa_PSEUDOMET_REV; EXCHG_ecoli1_malcoa_c_to_malcoa_PSEUDOMET_FWD; EXCHG_ecoli1_pep_c_to_pep_PSEUDOMET_REV; EXCHG_ecoli1_pep_c_to_pep_PSEUDOMET_FWD; EXCHG_ecoli1_23dhdp_c_to_23dhdp_PSEUDOMET_REV; EXCHG_ecoli1_23dhdp_c_to_23dhdp_PSEUDOMET_FWD; EXCHG_ecoli1_26dap__M_c_to_26dap__M_PSEUDOMET_REV; EXCHG_ecoli1_26dap__M_c_to_26dap__M_PSEUDOMET_FWD; EXCHG_ecoli1_moco_c_to_moco_PSEUDOMET_REV; EXCHG_ecoli1_moco_c_to_moco_PSEUDOMET_FWD; EXCHG_ecoli1_orn_c_to_orn_PSEUDOMET_REV; EXCHG_ecoli1_orn_c_to_orn_PSEUDOMET_FWD; EXCHG_ecoli1_ACP_c_to_ACP_PSEUDOMET_REV; EXCHG_ecoli1_ACP_c_to_ACP_PSEUDOMET_FWD; EXCHG_ecoli1_3hocoa_c_to_3hocoa_PSEUDOMET_REV; EXCHG_ecoli1_3hocoa_c_to_3hocoa_PSEUDOMET_FWD; EXCHG_ecoli1_dha_c_to_dha_PSEUDOMET_REV; EXCHG_ecoli1_dha_c_to_dha_PSEUDOMET_FWD; EXCHG_ecoli1_dd2coa_c_to_dd2coa_PSEUDOMET_REV; EXCHG_ecoli1_dd2coa_c_to_dd2coa_PSEUDOMET_FWD; EXCHG_ecoli1_cpmp_c_to_cpmp_PSEUDOMET_REV; EXCHG_ecoli1_cpmp_c_to_cpmp_PSEUDOMET_FWD; EXCHG_ecoli1_3dhsk_c_to_3dhsk_PSEUDOMET_REV; EXCHG_ecoli1_3dhsk_c_to_3dhsk_PSEUDOMET_FWD; EXCHG_ecoli1_so3_c_to_so3_PSEUDOMET_REV; EXCHG_ecoli1_so3_c_to_so3_PSEUDOMET_FWD; EXCHG_ecoli1_occoa_c_to_occoa_PSEUDOMET_REV; EXCHG_ecoli1_occoa_c_to_occoa_PSEUDOMET_FWD; EXCHG_ecoli1_pheme_c_to_pheme_PSEUDOMET_REV; EXCHG_ecoli1_pheme_c_to_pheme_PSEUDOMET_FWD; EXCHG_ecoli1_pdx5p_c_to_pdx5p_PSEUDOMET_REV; EXCHG_ecoli1_pdx5p_c_to_pdx5p_PSEUDOMET_FWD; EXCHG_ecoli1_q8h2_c_to_q8h2_PSEUDOMET_REV; EXCHG_ecoli1_q8h2_c_to_q8h2_PSEUDOMET_FWD; EXCHG_ecoli1_5aizc_c_to_5aizc_PSEUDOMET_REV; EXCHG_ecoli1_5aizc_c_to_5aizc_PSEUDOMET_FWD; EXCHG_ecoli1_gam1p_c_to_gam1p_PSEUDOMET_REV; EXCHG_ecoli1_gam1p_c_to_gam1p_PSEUDOMET_FWD; EXCHG_ecoli1_kdo2lipid4_p_to_kdo2lipid4_PSEUDOMET_REV; EXCHG_ecoli1_kdo2lipid4_p_to_kdo2lipid4_PSEUDOMET_FWD; EXCHG_ecoli1_34hpp_c_to_34hpp_PSEUDOMET_REV; EXCHG_ecoli1_34hpp_c_to_34hpp_PSEUDOMET_FWD; EXCHG_ecoli1_orot5p_c_to_orot5p_PSEUDOMET_REV; EXCHG_ecoli1_orot5p_c_to_orot5p_PSEUDOMET_FWD; EXCHG_ecoli1_eig3p_c_to_eig3p_PSEUDOMET_REV; EXCHG_ecoli1_eig3p_c_to_eig3p_PSEUDOMET_FWD; EXCHG_ecoli1_3ohdcoa_c_to_3ohdcoa_PSEUDOMET_REV; EXCHG_ecoli1_3ohdcoa_c_to_3ohdcoa_PSEUDOMET_FWD; EXCHG_ecoli1_2ippm_c_to_2ippm_PSEUDOMET_REV; EXCHG_ecoli1_2ippm_c_to_2ippm_PSEUDOMET_FWD; EXCHG_ecoli1_tdcoa_c_to_tdcoa_PSEUDOMET_REV; EXCHG_ecoli1_tdcoa_c_to_tdcoa_PSEUDOMET_FWD; EXCHG_ecoli1_xmp_c_to_xmp_PSEUDOMET_REV; EXCHG_ecoli1_xmp_c_to_xmp_PSEUDOMET_FWD; EXCHG_ecoli1_gthox_c_to_gthox_PSEUDOMET_REV; EXCHG_ecoli1_gthox_c_to_gthox_PSEUDOMET_FWD; EXCHG_ecoli1_fpram_c_to_fpram_PSEUDOMET_REV; EXCHG_ecoli1_fpram_c_to_fpram_PSEUDOMET_FWD; EXCHG_ecoli1_1hdec9eg3p_c_to_1hdec9eg3p_PSEUDOMET_REV; EXCHG_ecoli1_1hdec9eg3p_c_to_1hdec9eg3p_PSEUDOMET_FWD; EXCHG_ecoli1_hxcoa_c_to_hxcoa_PSEUDOMET_REV; EXCHG_ecoli1_hxcoa_c_to_hxcoa_PSEUDOMET_FWD; EXCHG_ecoli1_iscu__4fe4s_c_to_iscu__4fe4s_PSEUDOMET_REV; EXCHG_ecoli1_iscu__4fe4s_c_to_iscu__4fe4s_PSEUDOMET_FWD; EXCHG_ecoli1_g6p_c_to_g6p_PSEUDOMET_REV; EXCHG_ecoli1_g6p_c_to_g6p_PSEUDOMET_FWD; EXCHG_ecoli1_gcald_c_to_gcald_PSEUDOMET_REV; EXCHG_ecoli1_gcald_c_to_gcald_PSEUDOMET_FWD; EXCHG_ecoli1_gar_c_to_gar_PSEUDOMET_REV; EXCHG_ecoli1_gar_c_to_gar_PSEUDOMET_FWD; EXCHG_ecoli1_uacgam_c_to_uacgam_PSEUDOMET_REV; EXCHG_ecoli1_uacgam_c_to_uacgam_PSEUDOMET_FWD; EXCHG_ecoli1_lys__L_c_to_lys__L_PSEUDOMET_REV; EXCHG_ecoli1_lys__L_c_to_lys__L_PSEUDOMET_FWD; EXCHG_ecoli1_sl2a6o_c_to_sl2a6o_PSEUDOMET_REV; EXCHG_ecoli1_sl2a6o_c_to_sl2a6o_PSEUDOMET_FWD; EXCHG_ecoli1_gdp_c_to_gdp_PSEUDOMET_REV; EXCHG_ecoli1_gdp_c_to_gdp_PSEUDOMET_FWD; EXCHG_ecoli1_td2coa_c_to_td2coa_PSEUDOMET_REV; EXCHG_ecoli1_td2coa_c_to_td2coa_PSEUDOMET_FWD; EXCHG_ecoli1_iasp_c_to_iasp_PSEUDOMET_REV; EXCHG_ecoli1_iasp_c_to_iasp_PSEUDOMET_FWD; EXCHG_ecoli1_dcamp_c_to_dcamp_PSEUDOMET_REV; EXCHG_ecoli1_dcamp_c_to_dcamp_PSEUDOMET_FWD; EXCHG_ecoli1_prpp_c_to_prpp_PSEUDOMET_REV; EXCHG_ecoli1_prpp_c_to_prpp_PSEUDOMET_FWD; EXCHG_ecoli1_moadcoo_c_to_moadcoo_PSEUDOMET_REV; EXCHG_ecoli1_moadcoo_c_to_moadcoo_PSEUDOMET_FWD.
Boundary reactions, exchg, enters the system: EXCHG_ecoli1_5caiz_c_to_5caiz_PSEUDOMET_REV; EXCHG_ecoli1_5caiz_c_to_5caiz_PSEUDOMET_FWD; EXCHG_ecoli1_fmn_c_to_fmn_PSEUDOMET_REV; EXCHG_ecoli1_fmn_c_to_fmn_PSEUDOMET_FWD; EXCHG_ecoli1_cdpdhdec9eg_c_to_cdpdhdec9eg_PSEUDOMET_REV; EXCHG_ecoli1_cdpdhdec9eg_c_to_cdpdhdec9eg_PSEUDOMET_FWD; EXCHG_ecoli1_frdp_c_to_frdp_PSEUDOMET_REV; EXCHG_ecoli1_frdp_c_to_frdp_PSEUDOMET_FWD; EXCHG_ecoli1_dhgly_c_to_dhgly_PSEUDOMET_REV; EXCHG_ecoli1_dhgly_c_to_dhgly_PSEUDOMET_FWD; EXCHG_ecoli1_ahcys_c_to_ahcys_PSEUDOMET_REV; EXCHG_ecoli1_ahcys_c_to_ahcys_PSEUDOMET_FWD; EXCHG_ecoli1_dump_c_to_dump_PSEUDOMET_REV; EXCHG_ecoli1_dump_c_to_dump_PSEUDOMET_FWD; EXCHG_ecoli1_datp_c_to_datp_PSEUDOMET_REV; EXCHG_ecoli1_datp_c_to_datp_PSEUDOMET_FWD; EXCHG_ecoli1_udcpdp_c_to_udcpdp_PSEUDOMET_REV; EXCHG_ecoli1_udcpdp_c_to_udcpdp_PSEUDOMET_FWD; EXCHG_ecoli1_chor_c_to_chor_PSEUDOMET_REV; EXCHG_ecoli1_chor_c_to_chor_PSEUDOMET_FWD; EXCHG_ecoli1_pan4p_c_to_pan4p_PSEUDOMET_REV; EXCHG_ecoli1_pan4p_c_to_pan4p_PSEUDOMET_FWD; EXCHG_ecoli1_23dhmb_c_to_23dhmb_PSEUDOMET_REV; EXCHG_ecoli1_23dhmb_c_to_23dhmb_PSEUDOMET_FWD; EXCHG_ecoli1_dcacoa_c_to_dcacoa_PSEUDOMET_REV; EXCHG_ecoli1_dcacoa_c_to_dcacoa_PSEUDOMET_FWD; EXCHG_ecoli1_prbatp_c_to_prbatp_PSEUDOMET_REV; EXCHG_ecoli1_prbatp_c_to_prbatp_PSEUDOMET_FWD; EXCHG_ecoli1_ribflv_c_to_ribflv_PSEUDOMET_REV; EXCHG_ecoli1_ribflv_c_to_ribflv_PSEUDOMET_FWD; EXCHG_ecoli1_25aics_c_to_25aics_PSEUDOMET_REV; EXCHG_ecoli1_25aics_c_to_25aics_PSEUDOMET_FWD; EXCHG_ecoli1_pppg9_c_to_pppg9_PSEUDOMET_REV; EXCHG_ecoli1_pppg9_c_to_pppg9_PSEUDOMET_FWD; EXCHG_ecoli2_dttp_c_to_dttp_PSEUDOMET_REV; EXCHG_ecoli2_dttp_c_to_dttp_PSEUDOMET_FWD; EXCHG_ecoli2_acald_c_to_acald_PSEUDOMET_REV; EXCHG_ecoli2_acald_c_to_acald_PSEUDOMET_FWD; EXCHG_ecoli2_phom_c_to_phom_PSEUDOMET_REV; EXCHG_ecoli2_phom_c_to_phom_PSEUDOMET_FWD; EXCHG_ecoli2_scl_c_to_scl_PSEUDOMET_REV; EXCHG_ecoli2_scl_c_to_scl_PSEUDOMET_FWD; EXCHG_ecoli2_ckdo_c_to_ckdo_PSEUDOMET_REV; EXCHG_ecoli2_ckdo_c_to_ckdo_PSEUDOMET_FWD; EXCHG_ecoli2_pyr_c_to_pyr_PSEUDOMET_REV; EXCHG_ecoli2_pyr_c_to_pyr_PSEUDOMET_FWD; EXCHG_ecoli2_forBIO_c_to_forBIO_PSEUDOMET_REV; EXCHG_ecoli2_forBIO_c_to_forBIO_PSEUDOMET_FWD; EXCHG_ecoli2_3hmrsACP_c_to_3hmrsACP_PSEUDOMET_REV; EXCHG_ecoli2_3hmrsACP_c_to_3hmrsACP_PSEUDOMET_FWD; EXCHG_ecoli2_3php_c_to_3php_PSEUDOMET_REV; EXCHG_ecoli2_3php_c_to_3php_PSEUDOMET_FWD; EXCHG_ecoli2_uaagmda_c_to_uaagmda_PSEUDOMET_REV; EXCHG_ecoli2_uaagmda_c_to_uaagmda_PSEUDOMET_FWD; EXCHG_ecoli2_4mpetz_c_to_4mpetz_PSEUDOMET_REV; EXCHG_ecoli2_4mpetz_c_to_4mpetz_PSEUDOMET_FWD; EXCHG_ecoli2_nicrnt_c_to_nicrnt_PSEUDOMET_REV; EXCHG_ecoli2_nicrnt_c_to_nicrnt_PSEUDOMET_FWD; EXCHG_ecoli2_dann_c_to_dann_PSEUDOMET_REV; EXCHG_ecoli2_dann_c_to_dann_PSEUDOMET_FWD; EXCHG_ecoli2_grxox_c_to_grxox_PSEUDOMET_REV; EXCHG_ecoli2_grxox_c_to_grxox_PSEUDOMET_FWD; EXCHG_ecoli2_mdhdhf_c_to_mdhdhf_PSEUDOMET_REV; EXCHG_ecoli2_mdhdhf_c_to_mdhdhf_PSEUDOMET_FWD; EXCHG_ecoli2_fadh2_c_to_fadh2_PSEUDOMET_REV; EXCHG_ecoli2_fadh2_c_to_fadh2_PSEUDOMET_FWD; EXCHG_ecoli2_ddcaACP_c_to_ddcaACP_PSEUDOMET_REV; EXCHG_ecoli2_ddcaACP_c_to_ddcaACP_PSEUDOMET_FWD; EXCHG_ecoli2_nadph_c_to_nadph_PSEUDOMET_REV; EXCHG_ecoli2_nadph_c_to_nadph_PSEUDOMET_FWD; EXCHG_ecoli2_palmACP_c_to_palmACP_PSEUDOMET_REV; EXCHG_ecoli2_palmACP_c_to_palmACP_PSEUDOMET_FWD; EXCHG_ecoli2_fprica_c_to_fprica_PSEUDOMET_REV; EXCHG_ecoli2_fprica_c_to_fprica_PSEUDOMET_FWD; EXCHG_ecoli2_23dhmp_c_to_23dhmp_PSEUDOMET_REV; EXCHG_ecoli2_23dhmp_c_to_23dhmp_PSEUDOMET_FWD; EXCHG_ecoli2_fdp_c_to_fdp_PSEUDOMET_REV; EXCHG_ecoli2_fdp_c_to_fdp_PSEUDOMET_FWD; EXCHG_ecoli2_ppbng_c_to_ppbng_PSEUDOMET_REV; EXCHG_ecoli2_ppbng_c_to_ppbng_PSEUDOMET_FWD; EXCHG_ecoli2_1pyr5c_c_to_1pyr5c_PSEUDOMET_REV; EXCHG_ecoli2_1pyr5c_c_to_1pyr5c_PSEUDOMET_FWD; EXCHG_ecoli2_ade_c_to_ade_PSEUDOMET_REV; EXCHG_ecoli2_ade_c_to_ade_PSEUDOMET_FWD; EXCHG_ecoli2_glx_c_to_glx_PSEUDOMET_REV; EXCHG_ecoli2_glx_c_to_glx_PSEUDOMET_FWD; EXCHG_ecoli2_2mecdp_c_to_2mecdp_PSEUDOMET_REV; EXCHG_ecoli2_2mecdp_c_to_2mecdp_PSEUDOMET_FWD; EXCHG_ecoli2_fgam_c_to_fgam_PSEUDOMET_REV; EXCHG_ecoli2_fgam_c_to_fgam_PSEUDOMET_FWD; EXCHG_ecoli2_dscl_c_to_dscl_PSEUDOMET_REV; EXCHG_ecoli2_dscl_c_to_dscl_PSEUDOMET_FWD; EXCHG_ecoli2_thmpp_c_to_thmpp_PSEUDOMET_REV; EXCHG_ecoli2_thmpp_c_to_thmpp_PSEUDOMET_FWD; EXCHG_ecoli2_nadh_c_to_nadh_PSEUDOMET_REV; EXCHG_ecoli2_nadh_c_to_nadh_PSEUDOMET_FWD; EXCHG_ecoli2_glyc_p_to_glyc_PSEUDOMET_REV; EXCHG_ecoli2_glyc_p_to_glyc_PSEUDOMET_FWD; EXCHG_ecoli2_oc2coa_c_to_oc2coa_PSEUDOMET_REV; EXCHG_ecoli2_oc2coa_c_to_oc2coa_PSEUDOMET_FWD; EXCHG_ecoli2_2me4p_c_to_2me4p_PSEUDOMET_REV; EXCHG_ecoli2_2me4p_c_to_2me4p_PSEUDOMET_FWD; EXCHG_ecoli2_utp_c_to_utp_PSEUDOMET_REV; EXCHG_ecoli2_utp_c_to_utp_PSEUDOMET_FWD; EXCHG_ecoli2_hpmeACP_c_to_hpmeACP_PSEUDOMET_REV; EXCHG_ecoli2_hpmeACP_c_to_hpmeACP_PSEUDOMET_FWD; EXCHG_ecoli2_2ohph_c_to_2ohph_PSEUDOMET_REV; EXCHG_ecoli2_2ohph_c_to_2ohph_PSEUDOMET_FWD; EXCHG_ecoli2_amp_c_to_amp_PSEUDOMET_REV; EXCHG_ecoli2_amp_c_to_amp_PSEUDOMET_FWD; EXCHG_ecoli2_iscs_c_to_iscs_PSEUDOMET_REV; EXCHG_ecoli2_iscs_c_to_iscs_PSEUDOMET_FWD; EXCHG_ecoli2_cit_c_to_cit_PSEUDOMET_REV; EXCHG_ecoli2_cit_c_to_cit_PSEUDOMET_FWD; EXCHG_ecoli2_bmoco_c_to_bmoco_PSEUDOMET_REV; EXCHG_ecoli2_bmoco_c_to_bmoco_PSEUDOMET_FWD; EXCHG_ecoli2_trnaglu_c_to_trnaglu_PSEUDOMET_REV; EXCHG_ecoli2_trnaglu_c_to_trnaglu_PSEUDOMET_FWD; EXCHG_ecoli2_3hbcoa_c_to_3hbcoa_PSEUDOMET_REV; EXCHG_ecoli2_3hbcoa_c_to_3hbcoa_PSEUDOMET_FWD; EXCHG_ecoli2_4adcho_c_to_4adcho_PSEUDOMET_REV; EXCHG_ecoli2_4adcho_c_to_4adcho_PSEUDOMET_FWD; EXCHG_ecoli2_uama_c_to_uama_PSEUDOMET_REV; EXCHG_ecoli2_uama_c_to_uama_PSEUDOMET_FWD; EXCHG_ecoli2_dtdp_c_to_dtdp_PSEUDOMET_REV; EXCHG_ecoli2_dtdp_c_to_dtdp_PSEUDOMET_FWD; EXCHG_ecoli2_udcpp_c_to_udcpp_PSEUDOMET_REV; EXCHG_ecoli2_udcpp_c_to_udcpp_PSEUDOMET_FWD; EXCHG_ecoli2_ara5p_c_to_ara5p_PSEUDOMET_REV; EXCHG_ecoli2_ara5p_c_to_ara5p_PSEUDOMET_FWD; EXCHG_ecoli2_malACP_c_to_malACP_PSEUDOMET_REV; EXCHG_ecoli2_malACP_c_to_malACP_PSEUDOMET_FWD; EXCHG_ecoli2_coa_c_to_coa_PSEUDOMET_REV; EXCHG_ecoli2_coa_c_to_coa_PSEUDOMET_FWD; EXCHG_ecoli2_mptamp_c_to_mptamp_PSEUDOMET_REV; EXCHG_ecoli2_mptamp_c_to_mptamp_PSEUDOMET_FWD; EXCHG_ecoli2_6pgl_c_to_6pgl_PSEUDOMET_REV; EXCHG_ecoli2_6pgl_c_to_6pgl_PSEUDOMET_FWD; EXCHG_ecoli2_hisp_c_to_hisp_PSEUDOMET_REV; EXCHG_ecoli2_hisp_c_to_hisp_PSEUDOMET_FWD; EXCHG_ecoli2_thr__L_c_to_thr__L_PSEUDOMET_REV; EXCHG_ecoli2_thr__L_c_to_thr__L_PSEUDOMET_FWD; EXCHG_ecoli2_3mob_c_to_3mob_PSEUDOMET_REV; EXCHG_ecoli2_3mob_c_to_3mob_PSEUDOMET_FWD; EXCHG_ecoli2_5aop_c_to_5aop_PSEUDOMET_REV; EXCHG_ecoli2_5aop_c_to_5aop_PSEUDOMET_FWD; EXCHG_ecoli2_duri_c_to_duri_PSEUDOMET_REV; EXCHG_ecoli2_duri_c_to_duri_PSEUDOMET_FWD; EXCHG_ecoli2_4r5au_c_to_4r5au_PSEUDOMET_REV; EXCHG_ecoli2_4r5au_c_to_4r5au_PSEUDOMET_FWD.
Boundary reactions, exchg, enters the system: EXCHG_ecoli2_3dhq_c_to_3dhq_PSEUDOMET_REV; EXCHG_ecoli2_3dhq_c_to_3dhq_PSEUDOMET_FWD; EXCHG_ecoli2_6hmhptpp_c_to_6hmhptpp_PSEUDOMET_REV; EXCHG_ecoli2_6hmhptpp_c_to_6hmhptpp_PSEUDOMET_FWD; EXCHG_ecoli2_skm_c_to_skm_PSEUDOMET_REV; EXCHG_ecoli2_skm_c_to_skm_PSEUDOMET_FWD; EXCHG_ecoli2_kdo_c_to_kdo_PSEUDOMET_REV; EXCHG_ecoli2_kdo_c_to_kdo_PSEUDOMET_FWD; EXCHG_ecoli2_actp_c_to_actp_PSEUDOMET_REV; EXCHG_ecoli2_actp_c_to_actp_PSEUDOMET_FWD; EXCHG_ecoli2_dc2coa_c_to_dc2coa_PSEUDOMET_REV; EXCHG_ecoli2_dc2coa_c_to_dc2coa_PSEUDOMET_FWD; EXCHG_ecoli2_octdp_c_to_octdp_PSEUDOMET_REV; EXCHG_ecoli2_octdp_c_to_octdp_PSEUDOMET_FWD; EXCHG_ecoli2_2dr1p_c_to_2dr1p_PSEUDOMET_REV; EXCHG_ecoli2_2dr1p_c_to_2dr1p_PSEUDOMET_FWD; EXCHG_ecoli2_3psme_c_to_3psme_PSEUDOMET_REV; EXCHG_ecoli2_3psme_c_to_3psme_PSEUDOMET_FWD; EXCHG_ecoli2_iscu__2fe2s2_c_to_iscu__2fe2s2_PSEUDOMET_REV; EXCHG_ecoli2_iscu__2fe2s2_c_to_iscu__2fe2s2_PSEUDOMET_FWD; EXCHG_ecoli2_prfp_c_to_prfp_PSEUDOMET_REV; EXCHG_ecoli2_prfp_c_to_prfp_PSEUDOMET_FWD; EXCHG_ecoli2_uamr_c_to_uamr_PSEUDOMET_REV; EXCHG_ecoli2_uamr_c_to_uamr_PSEUDOMET_FWD; EXCHG_ecoli2_hmbil_c_to_hmbil_PSEUDOMET_REV; EXCHG_ecoli2_hmbil_c_to_hmbil_PSEUDOMET_FWD; EXCHG_ecoli2_e4p_c_to_e4p_PSEUDOMET_REV; EXCHG_ecoli2_e4p_c_to_e4p_PSEUDOMET_FWD; EXCHG_ecoli2_prbamp_c_to_prbamp_PSEUDOMET_REV; EXCHG_ecoli2_prbamp_c_to_prbamp_PSEUDOMET_FWD; EXCHG_ecoli2_3htdcoa_c_to_3htdcoa_PSEUDOMET_REV; EXCHG_ecoli2_3htdcoa_c_to_3htdcoa_PSEUDOMET_FWD; EXCHG_ecoli2_lipidA_c_to_lipidA_PSEUDOMET_REV; EXCHG_ecoli2_lipidA_c_to_lipidA_PSEUDOMET_FWD; EXCHG_ecoli2_pant__R_c_to_pant__R_PSEUDOMET_REV; EXCHG_ecoli2_pant__R_c_to_pant__R_PSEUDOMET_FWD; EXCHG_ecoli2_glyclt_c_to_glyclt_PSEUDOMET_REV; EXCHG_ecoli2_glyclt_c_to_glyclt_PSEUDOMET_FWD; EXCHG_ecoli2_4ppcys_c_to_4ppcys_PSEUDOMET_REV; EXCHG_ecoli2_4ppcys_c_to_4ppcys_PSEUDOMET_FWD; EXCHG_ecoli2_g3p_c_to_g3p_PSEUDOMET_REV; EXCHG_ecoli2_g3p_c_to_g3p_PSEUDOMET_FWD; EXCHG_ecoli2_pram_c_to_pram_PSEUDOMET_REV; EXCHG_ecoli2_pram_c_to_pram_PSEUDOMET_FWD; EXCHG_ecoli2_2obut_c_to_2obut_PSEUDOMET_REV; EXCHG_ecoli2_2obut_c_to_2obut_PSEUDOMET_FWD; EXCHG_ecoli2_3c4mop_c_to_3c4mop_PSEUDOMET_REV; EXCHG_ecoli2_3c4mop_c_to_3c4mop_PSEUDOMET_FWD; EXCHG_ecoli2_h2mb4p_c_to_h2mb4p_PSEUDOMET_REV; EXCHG_ecoli2_h2mb4p_c_to_h2mb4p_PSEUDOMET_FWD; EXCHG_ecoli2_glu5sa_c_to_glu5sa_PSEUDOMET_REV; EXCHG_ecoli2_glu5sa_c_to_glu5sa_PSEUDOMET_FWD; EXCHG_ecoli2_ru5p__D_c_to_ru5p__D_PSEUDOMET_REV; EXCHG_ecoli2_ru5p__D_c_to_ru5p__D_PSEUDOMET_FWD; EXCHG_ecoli2_4ampm_c_to_4ampm_PSEUDOMET_REV; EXCHG_ecoli2_4ampm_c_to_4ampm_PSEUDOMET_FWD; EXCHG_ecoli2_2dmmql8_c_to_2dmmql8_PSEUDOMET_REV; EXCHG_ecoli2_2dmmql8_c_to_2dmmql8_PSEUDOMET_FWD; EXCHG_ecoli2_h2s_c_to_h2s_PSEUDOMET_REV; EXCHG_ecoli2_h2s_c_to_h2s_PSEUDOMET_FWD; EXCHG_ecoli2_2h3oppan_c_to_2h3oppan_PSEUDOMET_REV; EXCHG_ecoli2_2h3oppan_c_to_2h3oppan_PSEUDOMET_FWD; EXCHG_ecoli2_asp__L_c_to_asp__L_PSEUDOMET_REV; EXCHG_ecoli2_asp__L_c_to_asp__L_PSEUDOMET_FWD; EXCHG_ecoli2_ohpb_c_to_ohpb_PSEUDOMET_REV; EXCHG_ecoli2_ohpb_c_to_ohpb_PSEUDOMET_FWD; EXCHG_ecoli2_na1_p_to_na1_PSEUDOMET_REV; EXCHG_ecoli2_na1_p_to_na1_PSEUDOMET_FWD; EXCHG_ecoli2_iscu_c_to_iscu_PSEUDOMET_REV; EXCHG_ecoli2_iscu_c_to_iscu_PSEUDOMET_FWD; EXCHG_ecoli2_leu__L_c_to_leu__L_PSEUDOMET_REV; EXCHG_ecoli2_leu__L_c_to_leu__L_PSEUDOMET_FWD; EXCHG_ecoli2_phthr_c_to_phthr_PSEUDOMET_REV; EXCHG_ecoli2_phthr_c_to_phthr_PSEUDOMET_FWD; EXCHG_ecoli2_13dpg_c_to_13dpg_PSEUDOMET_REV; EXCHG_ecoli2_13dpg_c_to_13dpg_PSEUDOMET_FWD; EXCHG_ecoli2_hdeACP_c_to_hdeACP_PSEUDOMET_REV; EXCHG_ecoli2_hdeACP_c_to_hdeACP_PSEUDOMET_FWD; EXCHG_ecoli2_h2_p_to_h2_PSEUDOMET_REV; EXCHG_ecoli2_h2_p_to_h2_PSEUDOMET_FWD; EXCHG_ecoli2_cdp_c_to_cdp_PSEUDOMET_REV; EXCHG_ecoli2_cdp_c_to_cdp_PSEUDOMET_FWD; EXCHG_ecoli2_imp_c_to_imp_PSEUDOMET_REV; EXCHG_ecoli2_imp_c_to_imp_PSEUDOMET_FWD; EXCHG_ecoli2_ala__D_p_to_ala__D_PSEUDOMET_REV; EXCHG_ecoli2_ala__D_p_to_ala__D_PSEUDOMET_FWD; EXCHG_ecoli2_2p4c2me_c_to_2p4c2me_PSEUDOMET_REV; EXCHG_ecoli2_2p4c2me_c_to_2p4c2me_PSEUDOMET_FWD; EXCHG_ecoli2_anth_c_to_anth_PSEUDOMET_REV; EXCHG_ecoli2_anth_c_to_anth_PSEUDOMET_FWD; EXCHG_ecoli2_air_c_to_air_PSEUDOMET_REV; EXCHG_ecoli2_air_c_to_air_PSEUDOMET_FWD; EXCHG_ecoli2_dmlz_c_to_dmlz_PSEUDOMET_REV; EXCHG_ecoli2_dmlz_c_to_dmlz_PSEUDOMET_FWD; EXCHG_ecoli2_dhap_c_to_dhap_PSEUDOMET_REV; EXCHG_ecoli2_dhap_c_to_dhap_PSEUDOMET_FWD; EXCHG_ecoli2_ctp_c_to_ctp_PSEUDOMET_REV; EXCHG_ecoli2_ctp_c_to_ctp_PSEUDOMET_FWD; EXCHG_ecoli2_dad__5_c_to_dad__5_PSEUDOMET_REV; EXCHG_ecoli2_dad__5_c_to_dad__5_PSEUDOMET_FWD; EXCHG_ecoli2_6hmhpt_c_to_6hmhpt_PSEUDOMET_REV; EXCHG_ecoli2_6hmhpt_c_to_6hmhpt_PSEUDOMET_FWD; EXCHG_ecoli2_grdp_c_to_grdp_PSEUDOMET_REV; EXCHG_ecoli2_grdp_c_to_grdp_PSEUDOMET_FWD; EXCHG_ecoli2_imacp_c_to_imacp_PSEUDOMET_REV; EXCHG_ecoli2_imacp_c_to_imacp_PSEUDOMET_FWD; EXCHG_ecoli2_2pg_c_to_2pg_PSEUDOMET_REV; EXCHG_ecoli2_2pg_c_to_2pg_PSEUDOMET_FWD; EXCHG_ecoli2_4mop_c_to_4mop_PSEUDOMET_REV; EXCHG_ecoli2_4mop_c_to_4mop_PSEUDOMET_FWD; EXCHG_ecoli2_xu5p__D_c_to_xu5p__D_PSEUDOMET_REV; EXCHG_ecoli2_xu5p__D_c_to_xu5p__D_PSEUDOMET_FWD; EXCHG_ecoli2_f6p_c_to_f6p_PSEUDOMET_REV; EXCHG_ecoli2_f6p_c_to_f6p_PSEUDOMET_FWD; EXCHG_ecoli2_gthrd_c_to_gthrd_PSEUDOMET_REV; EXCHG_ecoli2_gthrd_c_to_gthrd_PSEUDOMET_FWD; EXCHG_ecoli2_akg_c_to_akg_PSEUDOMET_REV; EXCHG_ecoli2_akg_c_to_akg_PSEUDOMET_FWD; EXCHG_ecoli2_suchms_c_to_suchms_PSEUDOMET_REV; EXCHG_ecoli2_suchms_c_to_suchms_PSEUDOMET_FWD; EXCHG_ecoli2_4hbz_c_to_4hbz_PSEUDOMET_REV; EXCHG_ecoli2_4hbz_c_to_4hbz_PSEUDOMET_FWD; EXCHG_ecoli2_ser__L_c_to_ser__L_PSEUDOMET_REV; EXCHG_ecoli2_ser__L_c_to_ser__L_PSEUDOMET_FWD; EXCHG_ecoli2_thdp_c_to_thdp_PSEUDOMET_REV; EXCHG_ecoli2_thdp_c_to_thdp_PSEUDOMET_FWD; EXCHG_ecoli2_btn_c_to_btn_PSEUDOMET_REV; EXCHG_ecoli2_btn_c_to_btn_PSEUDOMET_FWD; EXCHG_ecoli2_25drapp_c_to_25drapp_PSEUDOMET_REV; EXCHG_ecoli2_25drapp_c_to_25drapp_PSEUDOMET_FWD; EXCHG_ecoli2_thmmp_c_to_thmmp_PSEUDOMET_REV; EXCHG_ecoli2_thmmp_c_to_thmmp_PSEUDOMET_FWD; EXCHG_ecoli2_uri_c_to_uri_PSEUDOMET_REV; EXCHG_ecoli2_uri_c_to_uri_PSEUDOMET_FWD; EXCHG_ecoli2_sl26da_c_to_sl26da_PSEUDOMET_REV; EXCHG_ecoli2_sl26da_c_to_sl26da_PSEUDOMET_FWD; EXCHG_ecoli2_mql8_c_to_mql8_PSEUDOMET_REV; EXCHG_ecoli2_mql8_c_to_mql8_PSEUDOMET_FWD; EXCHG_ecoli2_sheme_c_to_sheme_PSEUDOMET_REV; EXCHG_ecoli2_sheme_c_to_sheme_PSEUDOMET_FWD; EXCHG_ecoli2_alac__S_c_to_alac__S_PSEUDOMET_REV; EXCHG_ecoli2_alac__S_c_to_alac__S_PSEUDOMET_FWD; EXCHG_ecoli2_pser__L_c_to_pser__L_PSEUDOMET_REV; EXCHG_ecoli2_pser__L_c_to_pser__L_PSEUDOMET_FWD; EXCHG_ecoli2_phpyr_c_to_phpyr_PSEUDOMET_REV; EXCHG_ecoli2_phpyr_c_to_phpyr_PSEUDOMET_FWD; EXCHG_ecoli2_acgam1p_c_to_acgam1p_PSEUDOMET_REV; EXCHG_ecoli2_acgam1p_c_to_acgam1p_PSEUDOMET_FWD; EXCHG_ecoli2_kdo8p_c_to_kdo8p_PSEUDOMET_REV; EXCHG_ecoli2_kdo8p_c_to_kdo8p_PSEUDOMET_FWD.